Holdemania_0 (cgj-tang/MAMBO_MCMC_run): Pentose and glucuronate interconversions
Organism: an organism or community that the file does not name
8 reactions and 10 genes.
The model file names no subsystems; reactions are grouped by the subsystem or pathway that their identifiers have in BiGG, VMH, KEGG or MetaCyc, so a group may be only a fragment of its pathway.

1. D-Galacturonate ketol-isomerase, EC 5.3.1.12
   D-Galacturonate <-> D-Tagaturonate  (cytosol_0)
   Genes: kb|g.2177.peg.1579

2. D-Altronate:NAD+ 3-oxidoreductase, EC 1.1.1.58
   NAD + D-Altronate <-> NADH + H+ + D-Tagaturonate  (cytosol_0)
   Genes: kb|g.2177.peg.750

3. D-Altronate hydro-lyase, EC 4.2.1.7
   D-Altronate -> H2O + 2-keto-3-deoxygluconate  (cytosol_0)
   Genes: kb|g.2177.peg.243

4. D-mannonate hydro-lyase, EC 4.2.1.8
   D-Mannonate -> H2O + 2-keto-3-deoxygluconate  (cytosol_0)
   Genes: kb|g.2177.peg.487

5. D-Mannonate:NAD+ 5-oxidoreductase, EC 1.1.1.57
   NAD + D-Mannonate <-> NADH + H+ + D-Fructuronate  (cytosol_0)
   Genes: kb|g.2177.peg.787

6. D-Glucuronate ketol-isomerase, EC 5.3.1.12
   Glucuronate <-> D-Fructuronate  (cytosol_0)
   Genes: kb|g.2177.peg.1579

7. L-ribulose-5-phosphate 4-epimerase, EC 5.1.3.4
   L-ribulose-5-phosphate <-> D-Xylulose5-phosphate  (cytosol_0)
   Genes: (kb|g.2177.peg.3361) or (kb|g.2177.peg.3052)

8. UDPglucose:NAD+ oxidoreductase, EC 1.1.1.22
   H2O + 2 NAD + UDP-glucose <-> 2 NADH + 3 H+ + UDPglucuronate  (cytosol_0)
   Genes: (kb|g.2177.peg.430) or (kb|g.2177.peg.551) or (kb|g.2177.peg.1873)